1719.86 (emmamglass/PATHGENN): Galactose metabolism
Organism: Corynebacterium pseudotuberculosis
8 reactions and 11 genes.
The model file names no subsystems; reactions are grouped by the subsystem or pathway that their identifiers have in BiGG, VMH, KEGG or MetaCyc, so a group may be only a fragment of its pathway.
Identifiers like cpl:Cp3995_0893 are KEGG genes, often of other species, which seem to stand in for this genome's matching genes.

1. ATP:D-tagatose-6-phosphate 1-phosphotransferase, EC 2.7.1.11, 2.7.1.144, 2.7.1.56
   D-Tagatose 6-phosphate + ATP ⇌ D-Tagatose 1,6-biphosphate + ADP + H+  (cytosol)
   Genes: cpl:Cp3995_0893

2. 4-epimerase, EC 5.1.3.2
   UDP-glucose ⇌ UDP-galactose  (cytosol)
   Genes: cpl:Cp3995_1245 or led:BBK82_14000

3. UDP-D-galactopyranose furanomutase, EC 5.4.99.9
   UDP-galactose ⇌ UDP-D-galacto-1,4-furanose  (cytosol)
   Genes: cpl:Cp3995_2023

4. UDPglucose:alpha-D-galactose-1-phosphate uridylyltransferase, EC 2.7.7.12
   UDP-glucose + D-Galactose 1-phosphate ⇌ UDP-galactose + Glucose-1-phosphate  (cytosol)
   Genes: cpl:Cp3995_0821 or slp:Slip_0518

5. Stachyose Fructohydrolase, EC 3.2.1.26
   Stachyose + H2O ⇌ Manninotriose + D-Fructose  (cytosol)
   Genes: cpl:Cp3995_0798

6. Sucrose Alpha-Glucohydrolase, EC 3.2.1.10, 3.2.1.20, 3.2.1.26
   H2O + Sucrose ⇌ D-Fructose + ALPHA-D-GLUCOSE  (cytosol)
   Genes: cpl:Cp3995_0798 or dco:SAMEA4475696_1400 or cpl:Cp3995_0047

7. Raffinose Fructohydrolase, EC 3.2.1.26
   Melitose + H2O ⇌ Melibiose + D-Fructose  (cytosol)
   Genes: cpl:Cp3995_0798

8. ATP:D-galactose 1-phosphotransferase, EC 2.7.1.6
   Galactose + ATP ⇌ D-Galactose 1-phosphate + ADP + H+  (cytosol)
   Genes: cpl:Cp3995_0822 or cpl:Cp3995_1528